One subsystem of Path2Models BMID000000142199, a genome-scale metabolic model of Enterococcus faecalis D32: 15 reactions and 13 genes.
The model assigns no subsystems; reactions are grouped by the KEGG pathway of their KEGG reaction, so a group may be only a fragment of its pathway. Arrows are two-way because the pipeline did not curate directions.

- ATP + L-aspartate(1-) <=> 4-phosphonato-L-aspartic acid(2-) + ADP in the intracellular. ATP:L-aspartate 4-phosphotransferase (EC 2.7.2.4), encoded by EFD32_0302. KEGG R00480.
- H(+) + 4-phosphonato-L-aspartic acid(2-) + NADPH <=> L-aspartate 4-semialdehyde + NADP(+) + phosphate in the intracellular. L-Aspartate-4-semialdehyde:NADP+ oxidoreductase (phosphorylating) (EC 1.2.1.11), encoded by EFD32_0985. KEGG R02291.
- H(+) + NADH(2-) + L-aspartate 4-semialdehyde <=> L-homoserine zwitterion + NAD(+) in the intracellular. L-Homoserine:NAD+ oxidoreductase (EC 1.1.1.3), encoded by EFD32_2039. KEGG R01773.
- H(+) + L-aspartate 4-semialdehyde + NADPH <=> L-homoserine zwitterion + NADP(+) in the intracellular. L-homoserine:NADP+ oxidoreductase (EC 1.1.1.3), encoded by EFD32_2039. KEGG R01775.
- H(+) + NADPH + (S)-2,3-dihydrodipicolinate <=> (S)-2,3,4,5-tetrahydrodipicolinate(2-) + NADP(+) in the intracellular. 2,3,4,5-Tetrahydrodipicolinate:NADP+ oxidoreductase (EC 1.3.1.26), encoded by EFD32_1299. KEGG R04199.
- H(+) + NADH(2-) + (S)-2,3-dihydrodipicolinate <=> (S)-2,3,4,5-tetrahydrodipicolinate(2-) + NAD(+) in the intracellular. 2,3,4,5-Tetrahydrodipicolinate:NAD+ oxidoreductase (EC 1.3.1.26), encoded by EFD32_1299. KEGG R04198.
- H2O + acetyl-CoA(4-) + (S)-2,3,4,5-tetrahydrodipicolinate(2-) <=> CoA + (S)-2-acetamido-6-oxopimelate(2-) in the intracellular. Acetyl-CoA:L-2,3,4,5-tetrahydrodipicolinate N2-acetyltransferase (EC 2.3.1.89), encoded by EFD32_0941. KEGG R04364.
- (S)-2-acetamido-6-oxopimelate(2-) + L-glutamate <=> N-acetyl-LL-2,6-diaminopimelate(1-) + 2-oxoglutarate in the intracellular. R04467 (EC 2.6.1.-), encoded by EFD32_1440. KEGG R04467.
- acetate + (2S,6S)-2,6-diaminopimelic acid dizwitterion <=> N-acetyl-LL-2,6-diaminopimelate(1-) + H2O in the intracellular. N6-Acetyl-LL-2,6-diaminoheptanedioate amidohydrolase (EC 3.5.1.47), encoded by EFD32_0942. KEGG R02733.
- pyruvate + L-aspartate 4-semialdehyde <=> H(+) + H2O + (4S)-4-hydroxy-2,3,4,5-tetrahydro-(2S)-dipicolinate in the intracellular. L-aspartate-4-semialdehyde hydro-lyase [adding pyruvate and cyclizing; (2S,4S)-4-hydroxy-2,3,4,5-tetrahydrodipicolinate-forming] (EC 4.3.3.-, 4.3.3.7), encoded by EFD32_0986. KEGG R10147.
- H(+) + UDP-N-acetylmuramoyl-L-alanyl-D-glutamyl-6-carboxy-L-lysyl-D-alanyl-D-alanine + ADP + phosphate <=> UDP-N-acetylmuramoyl-L-alanyl-D-gamma-glutamyl-meso-2,6-diaminoheptanedioate(4-) + ATP + D-alanyl-D-alanine in the intracellular. UDP-N-acetylmuramoyl-L-alanyl-D-glutamyl-meso-2,6-diaminoheptanedioate:D-alanyl-D-alanine ligase(ADP-forming) (EC 6.3.2.10, 6.3.2.15), encoded by EFD32_0659. KEGG R04617.
- H(+) + UDP-N-acetylmuramoyl-L-alanyl-D-gamma-glutamyl-meso-2,6-diaminoheptanedioate(4-) + ADP + phosphate <=> ATP + meso-2,6-diaminopimelic acid dizwitterion + UDP-N-acetylmuramoyl-L-alanyl-D-glutamate(4-) in the intracellular. UDP-N-acetylmuramoyl-L-alanyl-D-glutamate:(L)-meso-2,6-diaminoheptanedioate gamma-ligase (ADP-forming) (EC 6.3.2.13), encoded by EFD32_2154. KEGG R02788.
- (2S,6S)-2,6-diaminopimelic acid dizwitterion <=> meso-2,6-diaminopimelic acid dizwitterion in the intracellular. LL-2,6-Diaminoheptanedioate 2-epimerase (EC 5.1.1.7), encoded by EFD32_0395. KEGG R02735.
- H(+) + meso-2,6-diaminopimelic acid dizwitterion <=> CO(2) + L-lysinium(1+) in the intracellular. meso-2,6-diaminoheptanedioate carboxy-lyase (L-lysine-forming) (EC 4.1.1.20), encoded by EFD32_1246. KEGG R00451.
- succinate(2-) + (2S,6S)-2,6-diaminopimelic acid dizwitterion <=> N-(3-carboxylatopropionyl)-LL-2,6-diaminopimelate(2-) + H2O in the intracellular. N-Succinyl-LL-2,6-diaminoheptanedioate amidohydrolase (EC 3.5.1.18), encoded by EFD32_2750. KEGG R02734.

Genes: EFD32_0302, EFD32_0985, EFD32_2039, EFD32_0659, EFD32_0986, EFD32_1299, EFD32_0941, EFD32_1440, EFD32_0942, EFD32_2750, EFD32_0395, EFD32_1246, EFD32_2154

Subsystem: Lysine biosynthesis